Organism: Homo sapiens
EC: 3.1.-.-
Location: Membrane; Single-pass type II membrane protein
General function: Involved in calcium ion binding
Specific function: May play a role in the antiviral response of interferon (IFN) by amplifying and enhancing the IFN response through increased expression of select subset of potent antiviral genes. May contribute to cytokine-regulated cell proliferation and differentiation
Domains: Scramblase (PF03803)

Associated metabolites:
Phosphatidylinositol-3,4,5-trisphosphate; PI(16:0/16:0); PI(16:0/16:1(9Z)); PI(16:0/16:2(9Z,12Z)); PI(16:0/18:0); PI(16:0/18:1(11Z)); PI(16:0/18:1(9Z)); PI(16:0/18:2(9Z,12Z)); PI(16:0/20:0); PI(16:0/20:2(11Z,14Z)); PI(16:0/20:3(5Z,8Z,11Z)); PI(16:0/20:3(8Z,11Z,14Z)); PI(16:0/20:4(5Z,8Z,11Z,14Z)); PI(16:0/20:4(8Z,11Z,14Z,17Z)); PI(16:0/22:2(13Z,16Z)); PI(16:0/22:3(10Z,13Z,16Z)); PI(16:0/22:4(10Z,13Z,16Z,19Z)); PI(16:0/22:4(7Z,10Z,13Z,16Z)); PI(16:0/22:5(4Z,7Z,10Z,13Z,16Z)); PI(16:0/22:5(7Z,10Z,13Z,16Z,19Z)); PI(16:1(9Z)/16:0); PI(16:1(9Z)/16:1(9Z)); PI(16:1(9Z)/18:0); PI(16:1(9Z)/18:1(11Z)); PI(16:1(9Z)/18:1(9Z)); PI(16:2(9Z,12Z)/16:0); PI(16:2(9Z,12Z)/18:0); PI(16:2(9Z,12Z)/22:3(10Z,13Z,16Z)); PI(18:0/16:0); PI(18:0/16:1(9Z)); PI(18:0/16:2(9Z,12Z)); PI(18:0/18:0); PI(18:0/18:2(9Z,12Z)); PI(18:0/18:3(6Z,9Z,12Z)); PI(18:0/18:3(9Z,12Z,15Z)); PI(18:0/20:2(11Z,14Z)); PI(18:0/20:3(5Z,8Z,11Z)); PI(18:0/20:3(8Z,11Z,14Z)); PI(18:0/20:4(5Z,8Z,11Z,14Z)); PI(18:0/20:4(8Z,11Z,14Z,17Z)); PI(18:0/22:4(10Z,13Z,16Z,19Z)); PI(18:0/22:4(7Z,10Z,13Z,16Z)); PI(18:0/22:5(4Z,7Z,10Z,13Z,16Z)); PI(18:0/22:5(7Z,10Z,13Z,16Z,19Z)); PI(18:0/22:6(4Z,7Z,10Z,13Z,16Z,19Z)); PI(18:1(11Z)/16:0); PI(18:1(11Z)/16:1(9Z)); PI(18:1(11Z)/18:1(11Z)); PI(18:1(11Z)/18:1(9Z)); PI(18:1(11Z)/18:2(9Z,12Z)); PI(18:1(11Z)/18:3(6Z,9Z,12Z)); PI(18:1(11Z)/18:3(9Z,12Z,15Z)); PI(18:1(11Z)/20:1(11Z)); PI(18:1(11Z)/20:3(5Z,8Z,11Z)); PI(18:1(11Z)/20:3(8Z,11Z,14Z)); PI(18:1(11Z)/20:4(5Z,8Z,11Z,14Z)); PI(18:1(11Z)/20:4(8Z,11Z,14Z,17Z)); PI(18:1(9Z)/16:0); PI(18:1(9Z)/16:1(9Z)); PI(18:1(9Z)/18:1(11Z)); PI(18:1(9Z)/18:1(9Z)); PI(18:1(9Z)/18:2(9Z,12Z)); PI(18:1(9Z)/18:3(6Z,9Z,12Z)); PI(18:1(9Z)/18:3(9Z,12Z,15Z)); PI(18:1(9Z)/20:1(11Z)); PI(18:1(9Z)/20:3(5Z,8Z,11Z)); PI(18:1(9Z)/20:3(8Z,11Z,14Z)); PI(18:1(9Z)/20:4(5Z,8Z,11Z,14Z)); PI(18:1(9Z)/20:4(8Z,11Z,14Z,17Z)); PI(18:2(9Z,12Z)/16:0); PI(18:2(9Z,12Z)/18:0); PI(18:2(9Z,12Z)/18:1(11Z)); PI(18:2(9Z,12Z)/18:1(9Z)); PI(18:2(9Z,12Z)/18:2(9Z,12Z)); PI(18:2(9Z,12Z)/20:0); PI(18:2(9Z,12Z)/20:1(11Z)); PI(18:2(9Z,12Z)/20:2(11Z,14Z)); PI(18:2(9Z,12Z)/20:3(5Z,8Z,11Z)); PI(18:2(9Z,12Z)/20:3(8Z,11Z,14Z)); PI(18:2(9Z,12Z)/22:2(13Z,16Z)); PI(18:2(9Z,12Z)/22:3(10Z,13Z,16Z)); PI(18:3(6Z,9Z,12Z)/18:0); PI(18:3(6Z,9Z,12Z)/18:1(11Z)); PI(18:3(6Z,9Z,12Z)/18:1(9Z)); PI(18:3(6Z,9Z,12Z)/22:3(10Z,13Z,16Z)); PI(18:3(9Z,12Z,15Z)/18:0); PI(18:3(9Z,12Z,15Z)/18:1(11Z)); PI(18:3(9Z,12Z,15Z)/18:1(9Z)); PI(18:3(9Z,12Z,15Z)/22:3(10Z,13Z,16Z)); PI(20:0/16:0); PI(20:0/18:2(9Z,12Z)); PI(20:0/20:3(8Z,11Z,14Z)); PI(20:0/20:4(5Z,8Z,11Z,14Z)); PI(20:1(11Z)/18:1(11Z)); PI(20:1(11Z)/18:1(9Z)); PI(20:1(11Z)/18:2(9Z,12Z)); PI(20:1(11Z)/20:4(5Z,8Z,11Z,14Z)); PI(20:1(11Z)/20:4(8Z,11Z,14Z,17Z)); PI(20:2(11Z,14Z)/16:0); PI(20:2(11Z,14Z)/18:0); PI(20:2(11Z,14Z)/18:2(9Z,12Z)); PI(20:2(11Z,14Z)/20:2(11Z,14Z)); PI(20:3(5Z,8Z,11Z)/16:0); PI(20:3(5Z,8Z,11Z)/18:0); PI(20:3(5Z,8Z,11Z)/18:1(11Z)); PI(20:3(5Z,8Z,11Z)/18:1(9Z)); PI(20:3(5Z,8Z,11Z)/18:2(9Z,12Z)); PI(20:3(5Z,8Z,11Z)/20:3(5Z,8Z,11Z)); PI(20:3(5Z,8Z,11Z)/20:3(8Z,11Z,14Z)); PI(20:3(8Z,11Z,14Z)/16:0); PI(20:3(8Z,11Z,14Z)/18:0); PI(20:3(8Z,11Z,14Z)/18:1(11Z)); PI(20:3(8Z,11Z,14Z)/18:1(9Z)); PI(20:3(8Z,11Z,14Z)/18:2(9Z,12Z)); PI(20:3(8Z,11Z,14Z)/20:3(5Z,8Z,11Z)); PI(20:3(8Z,11Z,14Z)/20:3(8Z,11Z,14Z)); PI(20:4(5Z,8Z,11Z,14Z)/16:0); PI(20:4(5Z,8Z,11Z,14Z)/18:0); PI(20:4(5Z,8Z,11Z,14Z)/18:1(11Z)); PI(20:4(5Z,8Z,11Z,14Z)/18:1(9Z)); PI(20:4(5Z,8Z,11Z,14Z)/20:0); PI(20:4(5Z,8Z,11Z,14Z)/20:1(11Z)); PI(20:4(8Z,11Z,14Z,17Z)/16:0); PI(20:4(8Z,11Z,14Z,17Z)/18:0); PI(20:4(8Z,11Z,14Z,17Z)/18:1(11Z)); PI(20:4(8Z,11Z,14Z,17Z)/18:1(9Z)); PI(20:4(8Z,11Z,14Z,17Z)/20:0); PI(20:4(8Z,11Z,14Z,17Z)/20:1(11Z)); PI(22:2(13Z,16Z)/16:0); PI(22:2(13Z,16Z)/18:2(9Z,12Z)); PI(22:3(10Z,13Z,16Z)/16:0); PI(22:3(10Z,13Z,16Z)/16:2(9Z,12Z)); PI(22:3(10Z,13Z,16Z)/18:2(9Z,12Z)); PI(22:3(10Z,13Z,16Z)/18:3(6Z,9Z,12Z)); PI(22:3(10Z,13Z,16Z)/18:3(9Z,12Z,15Z)); PI(22:4(10Z,13Z,16Z,19Z)/16:0); PI(22:4(10Z,13Z,16Z,19Z)/18:0); PI(22:4(7Z,10Z,13Z,16Z)/16:0); PI(22:4(7Z,10Z,13Z,16Z)/18:0); PI(22:5(4Z,7Z,10Z,13Z,16Z)/16:0); PI(22:5(4Z,7Z,10Z,13Z,16Z)/18:0); PI(22:5(7Z,10Z,13Z,16Z,19Z)/16:0); PI(22:5(7Z,10Z,13Z,16Z,19Z)/18:0); PI(22:6(4Z,7Z,10Z,13Z,16Z,19Z)/18:0); PIP(16:0/22:4(10Z,13Z,16Z,19Z)); PIP(16:0/18:0); PIP(16:0/18:1(11Z)); PIP[3'](16:0/18:1(9Z)); PIP(16:0/18:2(9Z,12Z)); PIP(16:0/20:1(11Z)); PIP(16:0/20:2(11Z,14Z)); PIP(16:0/20:3(5Z,8Z,11Z)); PIP(16:0/20:3(8Z,11Z,14Z)); PIP(16:0/20:4(5Z,8Z,11Z,14Z)); PIP(16:0/20:4(8Z,11Z,14Z,17Z)); PIP(16:0/22:2(13Z,16Z)); PIP(16:0/22:4(7Z,10Z,13Z,16Z)); PIP(16:0/22:5(4Z,7Z,10Z,13Z,16Z)); PIP(16:0/22:5(7Z,10Z,13Z,16Z,19Z)); PIP(16:1(9Z)/16:1(9Z)); PIP(16:1(9Z)/18:0); PIP(16:1(9Z)/18:1(11Z)); PIP(16:1(9Z)/18:1(9Z)); PIP(16:2(9Z,12Z)/16:0); PIP(16:2(9Z,12Z)/18:0); PIP(16:2(9Z,12Z)/22:3(10Z,13Z,16Z)); PIP(18:0/16:0); PIP(18:0/16:1(9Z)); PIP(18:0/16:2(9Z,12Z)); PIP(18:0/18:1(11Z)); PIP(18:0/18:1(9Z)); PIP(18:0/18:2(9Z,12Z)); PIP(18:0/18:3(6Z,9Z,12Z)); PIP(18:0/18:3(9Z,12Z,15Z)); PIP(18:0/20:3(5Z,8Z,11Z)); PIP(18:0/20:3(8Z,11Z,14Z)); PIP(18:0/20:4(5Z,8Z,11Z,14Z)); PIP(18:0/20:4(8Z,11Z,14Z,17Z)); PIP(18:1(11Z)/16:0); PIP(18:1(11Z)/16:1(9Z)); PIP(18:1(11Z)/18:0); PIP(18:1(11Z)/18:1(11Z)); PIP(18:1(11Z)/18:1(9Z)); PIP(18:1(11Z)/18:2(9Z,12Z)); PIP(18:1(11Z)/18:3(6Z,9Z,12Z)); PIP(18:1(11Z)/20:3(5Z,8Z,11Z)); PIP(18:1(11Z)/20:3(8Z,11Z,14Z)); PIP(18:1(11Z)/20:4(5Z,8Z,11Z,14Z)); PIP(18:1(11Z)/20:4(8Z,11Z,14Z,17Z)); PIP(18:1(15Z)/20:1(11Z)); PIP(18:1(9Z)/16:0); PIP(18:1(9Z)/16:1(9Z)); PIP(18:1(9Z)/18:0); PIP(18:1(9Z)/18:1(11Z)); PIP(18:1(9Z)/18:1(9Z)); PIP(18:1(9Z)/18:2(9Z,12Z)); PIP(18:1(9Z)/20:1(11Z)); PIP(18:1(9Z)/20:3(5Z,8Z,11Z)); PIP(18:1(9Z)/20:3(8Z,11Z,14Z)); PIP(18:1(9Z)/20:4(5Z,8Z,11Z,14Z)); PIP(18:1(9Z)/20:4(8Z,11Z,14Z,17Z)); PIP(18:1(9Z)/18:3(6Z,9Z,12Z)); PIP(18:2(9Z,12Z)/16:0); PIP(18:2(9Z,12Z)/18:0); PIP(18:2(9Z,12Z)/18:1(11Z)); PIP(18:2(9Z,12Z)/18:1(9Z)); PIP(18:2(9Z,12Z)/18:2(9Z,12Z)); PIP(18:2(9Z,12Z)/20:0); PIP(18:2(9Z,12Z)/20:1(11Z)); PIP(18:2(9Z,12Z)/20:2(11Z,14Z)); PIP(18:2(9Z,12Z)/20:3(5Z,8Z,11Z)); PIP(18:2(9Z,12Z)/20:3(8Z,11Z,14Z)); PIP(18:3(6Z,9Z,12Z)/18:0); PIP(18:3(6Z,9Z,12Z)/18:1(11Z)); PIP(18:3(6Z,9Z,12Z)/18:1(9Z)); PIP(18:3(9Z,12Z,15Z)/18:0); PIP(20:0/18:2(9Z,12Z)); PIP(20:1(11Z)/16:0); PIP(20:1(11Z)/18:1(11Z)); PIP(20:1(11Z)/18:1(9Z)); PIP(20:1(11Z)/18:2(9Z,12Z)); PIP(20:2(11Z,14Z)/18:0); PIP(20:2(11Z,14Z)/16:0); PIP(20:2(11Z,14Z)/18:2(9Z,12Z)); PIP(20:3(5Z,8Z,11Z)/16:0); PIP(20:3(5Z,8Z,11Z)/18:0); PIP(20:3(5Z,8Z,11Z)/18:1(11Z)); PIP(20:3(5Z,8Z,11Z)/18:1(9Z)); PIP(20:3(5Z,8Z,11Z)/18:2(9Z,12Z)); PIP(20:3(8Z,11Z,14Z)/16:0); PIP(20:3(8Z,11Z,14Z)/18:0); PIP(20:3(8Z,11Z,14Z)/18:1(11Z)); PIP(20:3(8Z,11Z,14Z)/18:1(9Z)); PIP(20:3(8Z,11Z,14Z)/18:2(9Z,12Z)); PIP(20:4(5Z,8Z,11Z,14Z)/16:0); PIP(20:4(5Z,8Z,11Z,14Z)/18:0); PIP(20:4(5Z,8Z,11Z,14Z)/18:1(11Z)); PIP(20:4(5Z,8Z,11Z,14Z)/18:1(9Z)); PIP(20:4(8Z,11Z,14Z,17Z)/16:0); PIP(20:4(8Z,11Z,14Z,17Z)/18:0); PIP(20:4(8Z,11Z,14Z,17Z)/18:1(11Z)); PIP(20:4(8Z,11Z,14Z,17Z)/18:1(9Z)); PIP(22:2(13Z,16Z)/16:0); PIP(22:3(10Z,13Z,16Z)/16:2(9Z,12Z)); PIP(22:4(10Z,13Z,16Z,19Z)/16:0); PIP(22:4(7Z,10Z,13Z,16Z)/16:0); PIP(22:5(4Z,7Z,10Z,13Z,16Z)/16:0); PIP(22:5(7Z,10Z,13Z,16Z,19Z)/16:0); PIP2(16:0/16:0); PIP2(16:0/16:1(9Z)); PIP2(16:0/16:2(9Z,12Z)); PIP2(16:0/18:0); PIP2(16:0/18:1(11Z)); PIP2(16:0/18:1(9Z)); PIP2(16:0/18:2(9Z,12Z)); PIP2(16:0/20:1(11Z)); PIP2(16:0/20:2(11Z,14Z)); PIP2(16:0/20:3(5Z,8Z,11Z)); PIP2(16:0/20:3(8Z,11Z,14Z)); PIP2(16:0/20:4(5Z,8Z,11Z,14Z)); PIP2(16:0/20:4(8Z,11Z,14Z,17Z)); PIP2(16:0/22:2(13Z,16Z)); PIP2(16:0/22:3(10Z,13Z,16Z)); PIP2(16:0/22:4(10Z,13Z,16Z,19Z)); PIP2(16:0/22:4(7Z,10Z,13Z,16Z)); PIP2(16:0/22:5(4Z,7Z,10Z,13Z,16Z)); PIP2(16:0/22:5(7Z,10Z,13Z,16Z,19Z)); PIP2(16:1(9Z)/16:0); PIP2(16:1(9Z)/16:1(9Z)); PIP2(16:1(9Z)/18:0); PIP2(16:1(9Z)/18:1(11Z)); PIP2(16:1(9Z)/18:1(9Z)); PIP2(16:2(9Z,12Z)/16:0); PIP2(16:2(9Z,12Z)/18:0); PIP2(16:2(9Z,12Z)/22:3(10Z,13Z,16Z)); PIP2(18:0/16:0); PIP2(18:0/16:1(9Z)); PIP2(18:0/16:2(9Z,12Z)); PIP2(18:0/18:1(11Z)); PIP2(18:0/18:1(9Z)); PIP2(18:0/18:2(9Z,12Z)); PIP2(18:0/18:3(6Z,9Z,12Z)); PIP2(18:0/18:3(9Z,12Z,15Z)); PIP2(18:0/20:2(11Z,14Z)); PIP2(18:0/20:3(5Z,8Z,11Z)); PIP2(18:0/20:3(8Z,11Z,14Z)); PIP2(18:0/20:4(5Z,8Z,11Z,14Z)); PIP2(18:0/20:4(8Z,11Z,14Z,17Z)); PIP2(18:1(11Z)/16:0); PIP2(18:1(11Z)/16:1(9Z)); PIP2(18:1(11Z)/18:0); PIP2(18:1(11Z)/18:1(11Z)); PIP2(18:1(11Z)/18:1(9Z)); PIP2(18:1(11Z)/18:2(9Z,12Z)); PIP2(18:1(11Z)/18:3(6Z,9Z,12Z)); PIP2(18:1(11Z)/18:3(9Z,12Z,15Z)); PIP2(18:1(11Z)/20:1(11Z)); PIP2(18:1(11Z)/20:3(5Z,8Z,11Z)); PIP2(18:1(11Z)/20:3(8Z,11Z,14Z)); PIP2(18:1(11Z)/20:4(5Z,8Z,11Z,14Z)); PIP2(18:1(11Z)/20:4(8Z,11Z,14Z,17Z)); PIP2(18:1(9Z)/16:0); PIP2(18:1(9Z)/16:1(9Z)); PIP2(18:1(9Z)/18:0); PIP2(18:1(9Z)/18:1(11Z)); PIP2(18:1(9Z)/18:1(9Z)); PIP2(18:1(9Z)/18:2(9Z,12Z)); PIP2(18:1(9Z)/18:3(6Z,9Z,12Z)); PIP2(18:1(9Z)/18:3(9Z,12Z,15Z)); PIP2(18:1(9Z)/20:1(11Z)); PIP2(18:1(9Z)/20:3(5Z,8Z,11Z)); PIP2(18:1(9Z)/20:3(8Z,11Z,14Z)); PIP2(18:1(9Z)/20:4(5Z,8Z,11Z,14Z)); PIP2(18:1(9Z)/20:4(8Z,11Z,14Z,17Z)); PIP2(18:2(9Z,12Z)/16:0); PIP2(18:2(9Z,12Z)/18:0); PIP2(18:2(9Z,12Z)/18:1(11Z)); PIP2(18:2(9Z,12Z)/18:1(9Z)); PIP2(18:2(9Z,12Z)/18:2(9Z,12Z)); PIP2(18:2(9Z,12Z)/20:0); PIP2(18:2(9Z,12Z)/20:1(11Z)); PIP2(18:2(9Z,12Z)/20:2(11Z,14Z)); PIP2(18:2(9Z,12Z)/20:3(5Z,8Z,11Z)); PIP2(18:2(9Z,12Z)/20:3(8Z,11Z,14Z)); PIP2(18:3(6Z,9Z,12Z)/18:0); PIP2(18:3(6Z,9Z,12Z)/18:1(11Z)); PIP2(18:3(6Z,9Z,12Z)/18:1(9Z)); PIP2(18:3(9Z,12Z,15Z)/18:0); PIP2(18:3(9Z,12Z,15Z)/18:1(11Z)); PIP2(18:3(9Z,12Z,15Z)/18:1(9Z)); PIP2(20:0/18:2(9Z,12Z)); PIP2(20:1(11Z)/16:0); PIP2(20:1(11Z)/18:1(11Z)); PIP2(20:1(11Z)/18:1(9Z)); PIP2(20:1(11Z)/18:2(9Z,12Z)); PIP2(20:2(11Z,14Z)/16:0); PIP2(20:2(11Z,14Z)/18:0); PIP2(20:2(11Z,14Z)/18:2(9Z,12Z)); PIP2(20:3(5Z,8Z,11Z)/16:0); PIP2(20:3(5Z,8Z,11Z)/18:0); PIP2(20:3(5Z,8Z,11Z)/18:1(11Z)); PIP2(20:3(5Z,8Z,11Z)/18:1(9Z)); PIP2(20:3(5Z,8Z,11Z)/18:2(9Z,12Z)); PIP2(20:3(8Z,11Z,14Z)/16:0); PIP2(20:3(8Z,11Z,14Z)/18:0); PIP2(20:3(8Z,11Z,14Z)/18:1(11Z)); PIP2(20:3(8Z,11Z,14Z)/18:1(9Z)); PIP2(20:3(8Z,11Z,14Z)/18:2(9Z,12Z)); PIP2(20:4(5Z,8Z,11Z,14Z)/16:0); PIP2(20:4(5Z,8Z,11Z,14Z)/18:0); PIP2(20:4(5Z,8Z,11Z,14Z)/18:1(11Z)); PIP2(20:4(5Z,8Z,11Z,14Z)/18:1(9Z)); PIP2(20:4(8Z,11Z,14Z,17Z)/16:0); PIP2(20:4(8Z,11Z,14Z,17Z)/18:0); PIP2(20:4(8Z,11Z,14Z,17Z)/18:1(11Z)); PIP2(20:4(8Z,11Z,14Z,17Z)/18:1(9Z)); PIP2(22:2(13Z,16Z)/16:0); PIP2(22:3(10Z,13Z,16Z)/16:0); PIP2(22:3(10Z,13Z,16Z)/16:2(9Z,12Z)); PIP2(22:4(10Z,13Z,16Z,19Z)/16:0); PIP2(22:4(7Z,10Z,13Z,16Z)/16:0); PIP2(22:5(4Z,7Z,10Z,13Z,16Z)/16:0); PIP2(22:5(7Z,10Z,13Z,16Z,19Z)/16:0); PIP3(16:0/16:0); PIP3(16:0/16:1(9Z)); PIP3(16:0/18:1(11Z)); PIP3(16:0/18:1(9Z)); PIP3(18:0/16:1(9Z)); PIP3(18:0/18:1(11Z)); PIP3(18:0/18:1(9Z)); PIP3(18:1(11Z)/18:1(11Z)); PIP3(18:1(11Z)/18:1(9Z)); PIP3(18:1(11Z)/20:3(5Z,8Z,11Z)); PIP3(18:1(11Z)/20:3(8Z,11Z,14Z)); PIP3(18:1(9Z)/18:1(11Z)); PIP3(18:1(9Z)/18:1(9Z)); PIP3(18:1(9Z)/20:3(5Z,8Z,11Z)); PIP3(18:1(9Z)/20:3(8Z,11Z,14Z)); PIP3(18:2(9Z,12Z)/20:1(11Z)); PC(16:0/16:0); PC(18:1(9Z)/18:1(9Z)); PC(14:0/14:0); PC(14:0/14:1(9Z)); PC(14:0/15:0); PC(14:0/16:0); PC(14:0/16:1(9Z)); PC(14:0/18:0); PC(14:0/18:1(11Z)); PC(14:0/18:1(9Z)); PC(14:0/18:2(9Z,12Z)); PC(14:0/18:3(6Z,9Z,12Z)); PC(14:0/18:3(9Z,12Z,15Z)); PC(14:0/18:4(6Z,9Z,12Z,15Z)); PC(14:0/20:0); PC(14:0/20:1(11Z)); PC(14:0/20:2(11Z,14Z)); PC(14:0/20:3(5Z,8Z,11Z)); PC(14:0/20:3(8Z,11Z,14Z)); PC(14:0/20:4(5Z,8Z,11Z,14Z)); PC(14:0/20:4(8Z,11Z,14Z,17Z)); PC(14:0/20:5(5Z,8Z,11Z,14Z,17Z)); PC(14:0/22:0); PC(14:0/22:1(13Z)); PC(14:0/22:2(13Z,16Z)); PC(14:0/22:4(7Z,10Z,13Z,16Z)); PC(14:0/22:5(4Z,7Z,10Z,13Z,16Z)); PC(14:0/22:5(7Z,10Z,13Z,16Z,19Z)); PC(14:0/22:6(4Z,7Z,10Z,13Z,16Z,19Z)); PC(14:0/24:0); PC(14:0/24:1(15Z)); PC(14:0/P-16:0); PC(14:0/P-18:0); PC(14:0/P-18:1(11Z)); PC(14:0/P-18:1(9Z)); PC(14:1(9Z)/14:0); PC(14:1(9Z)/14:1(9Z)); PC(14:1(9Z)/15:0); PC(14:1(9Z)/16:0); PC(14:1(9Z)/16:1(9Z)); PC(14:1(9Z)/18:0); PC(14:1(9Z)/18:1(11Z)); PC(14:1(9Z)/18:1(9Z)); PC(14:1(9Z)/18:2(9Z,12Z)); PC(14:1(9Z)/18:3(6Z,9Z,12Z)); PC(14:1(9Z)/18:3(9Z,12Z,15Z)); PC(14:1(9Z)/18:4(6Z,9Z,12Z,15Z)); PC(14:1(9Z)/20:0); PC(14:1(9Z)/20:1(11Z)); PC(14:1(9Z)/20:2(11Z,14Z)); PC(14:1(9Z)/20:3(5Z,8Z,11Z)); PC(14:1(9Z)/20:3(8Z,11Z,14Z)); PC(14:1(9Z)/20:4(5Z,8Z,11Z,14Z)); PC(14:1(9Z)/20:4(8Z,11Z,14Z,17Z)); PC(14:1(9Z)/20:5(5Z,8Z,11Z,14Z,17Z)); PC(14:1(9Z)/22:0); PC(14:1(9Z)/22:1(13Z)); PC(14:1(9Z)/22:2(13Z,16Z)); PC(14:1(9Z)/22:4(7Z,10Z,13Z,16Z)); PC(14:1(9Z)/22:5(4Z,7Z,10Z,13Z,16Z)); PC(14:1(9Z)/22:5(7Z,10Z,13Z,16Z,19Z)); PC(14:1(9Z)/22:6(4Z,7Z,10Z,13Z,16Z,19Z)); PC(14:1(9Z)/24:0); PC(14:1(9Z)/24:1(15Z)); PC(14:1(9Z)/P-16:0); PC(14:1(9Z)/P-18:0); PC(14:1(9Z)/P-18:1(11Z)); PC(14:1(9Z)/P-18:1(9Z)); PC(15:0/14:0); PC(15:0/14:1(9Z)); PC(15:0/15:0); PC(15:0/16:0); PC(15:0/16:1(9Z)); PC(15:0/18:0); PC(15:0/18:1(11Z)); PC(15:0/18:1(9Z)); PC(15:0/18:2(9Z,12Z)); PC(15:0/18:3(6Z,9Z,12Z)); PC(15:0/18:3(9Z,12Z,15Z)); PC(15:0/18:4(6Z,9Z,12Z,15Z)); PC(15:0/20:0); PC(15:0/20:1(11Z)); PC(15:0/20:2(11Z,14Z)); PC(15:0/20:3(5Z,8Z,11Z)); PC(15:0/20:3(8Z,11Z,14Z)); PC(15:0/20:4(5Z,8Z,11Z,14Z)); PC(15:0/20:4(8Z,11Z,14Z,17Z)); PC(15:0/20:5(5Z,8Z,11Z,14Z,17Z)); PC(15:0/22:1(13Z)); PC(15:0/22:0); PC(15:0/22:2(13Z,16Z)); PC(15:0/22:4(7Z,10Z,13Z,16Z)); PC(15:0/22:5(4Z,7Z,10Z,13Z,16Z)); PC(15:0/22:5(7Z,10Z,13Z,16Z,19Z)); PC(15:0/22:6(4Z,7Z,10Z,13Z,16Z,19Z)); PC(15:0/24:0); PC(15:0/24:1(15Z)); PC(15:0/P-16:0); PC(15:0/P-18:0); PC(15:0/P-18:1(11Z)); PC(15:0/P-18:1(9Z)); PC(16:0/14:0); PC(16:0/14:1(9Z)); PC(16:0/15:0); PC(16:0/16:1(9Z)); PC(16:0/18:0); PC(16:0/18:1(11Z)); PC(16:0/18:1(9Z)); PC(16:0/18:2(9Z,12Z)); PC(16:0/18:3(6Z,9Z,12Z)); PC(16:0/18:3(9Z,12Z,15Z)); PC(16:0/18:4(6Z,9Z,12Z,15Z)); PC(16:0/20:0); PC(16:0/20:1(11Z)); PC(16:0/20:2(11Z,14Z)); PC(16:0/20:3(5Z,8Z,11Z)); PC(16:0/20:3(8Z,11Z,14Z)); PC(16:0/20:4(5Z,8Z,11Z,14Z)); PC(16:0/20:4(8Z,11Z,14Z,17Z)); PC(16:0/20:5(5Z,8Z,11Z,14Z,17Z)); PC(16:0/22:0); PC(16:0/22:1(13Z)); PC(16:0/22:2(13Z,16Z)); PC(16:0/22:4(7Z,10Z,13Z,16Z)); PC(16:0/22:5(4Z,7Z,10Z,13Z,16Z)); PC(16:0/22:5(7Z,10Z,13Z,16Z,19Z)); PC(16:0/22:6(4Z,7Z,10Z,13Z,16Z,19Z)); PC(16:0/24:0); PC(16:0/24:1(15Z)); PC(16:0/P-16:0); PC(16:0/P-18:0); PC(16:0/P-18:1(11Z)); PC(16:0/P-18:1(9Z)); PC(16:1(9Z)/14:0); PC(16:1(9Z)/14:1(9Z)); PC(16:1(9Z)/15:0); PC(16:1(9Z)/16:0); PC(16:1(9Z)/16:1(9Z)); PC(16:1(9Z)/18:0); PC(16:1(9Z)/18:1(11Z)); PC(16:1(9Z)/18:1(9Z)); PC(16:1(9Z)/18:2(9Z,12Z)); PC(16:1(9Z)/18:3(6Z,9Z,12Z)); PC(16:1(9Z)/18:3(9Z,12Z,15Z)); PC(16:1(9Z)/18:4(6Z,9Z,12Z,15Z)); PC(16:1(9Z)/20:0); PC(16:1(9Z)/20:1(11Z)); PC(16:1(9Z)/20:2(11Z,14Z)); PC(16:1(9Z)/20:3(5Z,8Z,11Z)); PC(16:1(9Z)/20:3(8Z,11Z,14Z)); PC(16:1(9Z)/20:4(5Z,8Z,11Z,14Z)); PC(16:1(9Z)/20:4(8Z,11Z,14Z,17Z)); PC(16:1(9Z)/20:5(5Z,8Z,11Z,14Z,17Z)); PC(16:1(9Z)/22:0); PC(16:1(9Z)/22:1(13Z)); PC(16:1(9Z)/22:2(13Z,16Z)); PC(16:1(9Z)/22:4(7Z,10Z,13Z,16Z)); PC(16:1(9Z)/22:5(4Z,7Z,10Z,13Z,16Z)); PC(16:1(9Z)/22:6(4Z,7Z,10Z,13Z,16Z,19Z)); PC(16:1(9Z)/22:5(7Z,10Z,13Z,16Z,19Z)); PC(16:1(9Z)/24:0); PC(16:1(9Z)/24:1(15Z)); PC(16:1(9Z)/P-16:0); PC(16:1(9Z)/P-18:0); PC(16:1(9Z)/P-18:1(11Z)); PC(16:1(9Z)/P-18:1(9Z)); PC(18:0/14:0); PC(18:0/14:1(9Z)); PC(18:0/15:0); PC(18:0/16:0); PC(18:0/16:1(9Z)); PC(18:0/18:0); PC(18:0/18:1(11Z)); PC(18:0/18:1(9Z)); PC(18:0/18:2(9Z,12Z)); PC(18:0/18:3(6Z,9Z,12Z)); PC(18:0/18:3(9Z,12Z,15Z)); PC(18:0/18:4(6Z,9Z,12Z,15Z)); PC(18:0/20:0); PC(18:0/20:1(11Z)); PC(18:0/20:2(11Z,14Z)); PC(18:0/20:3(5Z,8Z,11Z)); PC(18:0/20:3(8Z,11Z,14Z)); PC(18:0/20:4(5Z,8Z,11Z,14Z)); PC(18:0/20:4(8Z,11Z,14Z,17Z)); PC(18:0/20:5(5Z,8Z,11Z,14Z,17Z)); PC(18:0/22:0); PC(18:0/22:1(13Z)); PC(18:0/22:2(13Z,16Z)); PC(18:0/22:4(7Z,10Z,13Z,16Z)); PC(18:0/22:5(4Z,7Z,10Z,13Z,16Z)); PC(18:0/22:5(7Z,10Z,13Z,16Z,19Z)); PC(18:0/22:6(4Z,7Z,10Z,13Z,16Z,19Z)); PC(18:0/24:0); PC(18:0/24:1(15Z)); PC(18:0/P-16:0); PC(18:0/P-18:0); PC(18:0/P-18:1(11Z)); PC(18:0/P-18:1(9Z)); PC(18:1(11Z)/14:0); PC(18:1(11Z)/14:1(9Z)); PC(18:1(11Z)/15:0); PC(18:1(11Z)/16:0); PC(18:1(11Z)/16:1(9Z)); PC(18:1(11Z)/18:0); PC(18:1(11Z)/18:1(11Z)); PC(18:1(11Z)/18:1(9Z)); PC(18:1(11Z)/18:2(9Z,12Z)); PC(18:1(11Z)/18:3(6Z,9Z,12Z)); PC(18:1(11Z)/18:3(9Z,12Z,15Z)); PC(18:1(11Z)/18:4(6Z,9Z,12Z,15Z)); PC(18:1(11Z)/20:0); PC(18:1(11Z)/20:1(11Z)); PC(18:1(11Z)/20:2(11Z,14Z)); PC(18:1(11Z)/20:3(5Z,8Z,11Z)); PC(18:1(11Z)/20:3(8Z,11Z,14Z)); PC(18:1(11Z)/20:4(5Z,8Z,11Z,14Z)); PC(18:1(11Z)/20:4(8Z,11Z,14Z,17Z)); PC(18:1(11Z)/20:5(5Z,8Z,11Z,14Z,17Z)); PC(18:1(11Z)/22:0); PC(18:1(11Z)/22:1(13Z)); PC(18:1(11Z)/22:2(13Z,16Z)); PC(18:1(11Z)/22:4(7Z,10Z,13Z,16Z)); PC(18:1(11Z)/22:5(4Z,7Z,10Z,13Z,16Z)); PC(18:1(11Z)/22:5(7Z,10Z,13Z,16Z,19Z)); PC(18:1(11Z)/22:6(4Z,7Z,10Z,13Z,16Z,19Z)); PC(18:1(11Z)/24:0); PC(18:1(11Z)/24:1(15Z)); PC(18:1(11Z)/P-16:0); PC(18:1(11Z)/P-18:0); PC(18:1(11Z)/P-18:1(11Z)); PC(18:1(11Z)/P-18:1(9Z)); PC(18:1(9Z)/14:0); PC(18:1(9Z)/14:1(9Z)); PC(18:1(9Z)/15:0); PC(18:1(9Z)/16:0); PC(18:1(9Z)/16:1(9Z)); PC(18:1(9Z)/18:0); PC(18:1(9Z)/18:1(11Z)); PC(18:1(9Z)/18:2(9Z,12Z)); PC(18:1(9Z)/18:3(6Z,9Z,12Z)); PC(18:1(9Z)/18:3(9Z,12Z,15Z)); PC(18:1(9Z)/18:4(6Z,9Z,12Z,15Z)); PC(18:1(9Z)/20:0); PC(18:1(9Z)/20:1(11Z)); PC(18:1(9Z)/20:2(11Z,14Z)); PC(18:1(9Z)/20:3(5Z,8Z,11Z)); PC(18:1(9Z)/20:3(8Z,11Z,14Z)); PC(18:1(9Z)/20:4(5Z,8Z,11Z,14Z)); PC(18:1(9Z)/20:4(8Z,11Z,14Z,17Z)); PC(18:1(9Z)/20:5(5Z,8Z,11Z,14Z,17Z)); PC(18:1(9Z)/22:0); PC(18:1(9Z)/22:1(13Z)); PC(18:1(9Z)/22:2(13Z,16Z)); PC(18:1(9Z)/22:4(7Z,10Z,13Z,16Z)); PC(18:1(9Z)/22:5(4Z,7Z,10Z,13Z,16Z)); PC(18:1(9Z)/22:5(7Z,10Z,13Z,16Z,19Z)); PC(18:1(9Z)/22:6(4Z,7Z,10Z,13Z,16Z,19Z)); PC(18:1(9Z)/24:0); PC(18:1(9Z)/24:1(15Z)); PC(18:1(9Z)/P-16:0); PC(18:1(9Z)/P-18:0); PC(18:1(9Z)/P-18:1(11Z)); PC(18:1(9Z)/P-18:1(9Z)); PC(18:2(9Z,12Z)/14:0); PC(18:2(9Z,12Z)/14:1(9Z)); PC(18:2(9Z,12Z)/15:0); PC(18:2(9Z,12Z)/16:0); PC(18:2(9Z,12Z)/16:1(9Z)); PC(18:2(9Z,12Z)/18:0); PC(18:2(9Z,12Z)/18:1(11Z)); PC(18:2(9Z,12Z)/18:1(9Z)); PC(18:2(9Z,12Z)/18:2(9Z,12Z)); PC(18:2(9Z,12Z)/20:3(5Z,8Z,11Z)); PC(18:2(9Z,12Z)/18:3(6Z,9Z,12Z)); PC(18:2(9Z,12Z)/18:3(9Z,12Z,15Z)); PC(18:2(9Z,12Z)/18:4(6Z,9Z,12Z,15Z)); PC(18:2(9Z,12Z)/20:0); PC(18:2(9Z,12Z)/20:1(11Z)); PC(18:2(9Z,12Z)/20:2(11Z,14Z)); PC(18:2(9Z,12Z)/20:3(8Z,11Z,14Z)); PC(18:2(9Z,12Z)/20:4(5Z,8Z,11Z,14Z)); PC(18:2(9Z,12Z)/20:4(8Z,11Z,14Z,17Z)); PC(18:2(9Z,12Z)/20:5(5Z,8Z,11Z,14Z,17Z)); PC(18:2(9Z,12Z)/22:0); PC(18:2(9Z,12Z)/22:1(13Z)); PC(18:2(9Z,12Z)/22:2(13Z,16Z)); PC(18:2(9Z,12Z)/22:4(7Z,10Z,13Z,16Z)); PC(18:2(9Z,12Z)/22:5(4Z,7Z,10Z,13Z,16Z)); PC(18:2(9Z,12Z)/22:5(7Z,10Z,13Z,16Z,19Z)); PC(18:2(9Z,12Z)/22:6(4Z,7Z,10Z,13Z,16Z,19Z)); PC(18:2(9Z,12Z)/24:0); PC(18:2(9Z,12Z)/24:1(15Z)); PC(18:2(9Z,12Z)/P-16:0); PC(18:2(9Z,12Z)/P-18:0); PC(18:2(9Z,12Z)/P-18:1(11Z)); PC(18:2(9Z,12Z)/P-18:1(9Z)); PC(18:3(6Z,9Z,12Z)/14:0); PC(18:3(6Z,9Z,12Z)/14:1(9Z)); PC(18:3(6Z,9Z,12Z)/15:0); PC(18:3(6Z,9Z,12Z)/16:0); PC(18:3(6Z,9Z,12Z)/16:1(9Z)); PC(18:3(6Z,9Z,12Z)/18:0); PC(18:3(6Z,9Z,12Z)/18:1(11Z)); PC(18:3(6Z,9Z,12Z)/18:1(9Z)); PC(18:3(6Z,9Z,12Z)/18:2(9Z,12Z)); PC(18:3(6Z,9Z,12Z)/18:3(6Z,9Z,12Z)); PC(18:3(6Z,9Z,12Z)/18:3(9Z,12Z,15Z)); PC(18:3(6Z,9Z,12Z)/18:4(6Z,9Z,12Z,15Z)); PC(18:3(6Z,9Z,12Z)/20:0); PC(18:3(6Z,9Z,12Z)/20:1(11Z)); PC(18:3(6Z,9Z,12Z)/20:2(11Z,14Z)); PC(18:3(6Z,9Z,12Z)/20:3(5Z,8Z,11Z)); PC(18:3(6Z,9Z,12Z)/20:3(8Z,11Z,14Z)); PC(18:3(6Z,9Z,12Z)/20:4(5Z,8Z,11Z,14Z)); PC(18:3(6Z,9Z,12Z)/20:4(8Z,11Z,14Z,17Z)); PC(18:3(6Z,9Z,12Z)/20:5(5Z,8Z,11Z,14Z,17Z)); PC(18:3(6Z,9Z,12Z)/22:0); PC(18:3(6Z,9Z,12Z)/22:1(13Z)); PC(18:3(6Z,9Z,12Z)/22:2(13Z,16Z)); PC(18:3(6Z,9Z,12Z)/22:4(7Z,10Z,13Z,16Z)); PC(18:3(6Z,9Z,12Z)/22:5(4Z,7Z,10Z,13Z,16Z)); PC(18:3(6Z,9Z,12Z)/22:5(7Z,10Z,13Z,16Z,19Z)); PC(18:3(6Z,9Z,12Z)/22:6(4Z,7Z,10Z,13Z,16Z,19Z)); PC(18:3(6Z,9Z,12Z)/24:0); PC(18:3(6Z,9Z,12Z)/24:1(15Z)); PC(18:3(6Z,9Z,12Z)/P-16:0); PC(18:3(6Z,9Z,12Z)/P-18:0); PC(18:3(6Z,9Z,12Z)/P-18:1(11Z)); PC(18:3(6Z,9Z,12Z)/P-18:1(9Z)); PC(18:3(9Z,12Z,15Z)/14:0); PC(18:3(9Z,12Z,15Z)/14:1(9Z)); PC(18:3(9Z,12Z,15Z)/15:0); PC(18:3(9Z,12Z,15Z)/16:0); PC(18:3(9Z,12Z,15Z)/16:1(9Z)); PC(18:3(9Z,12Z,15Z)/18:0); PC(18:3(9Z,12Z,15Z)/18:1(11Z)); PC(18:3(9Z,12Z,15Z)/18:1(9Z)); PC(18:3(9Z,12Z,15Z)/18:2(9Z,12Z)); PC(18:3(9Z,12Z,15Z)/18:3(6Z,9Z,12Z)); PC(18:3(9Z,12Z,15Z)/18:3(9Z,12Z,15Z)); PC(18:3(9Z,12Z,15Z)/18:4(6Z,9Z,12Z,15Z)); PC(18:3(9Z,12Z,15Z)/20:0); PC(18:3(9Z,12Z,15Z)/20:1(11Z)); PC(18:3(9Z,12Z,15Z)/20:2(11Z,14Z)); PC(18:3(9Z,12Z,15Z)/20:3(5Z,8Z,11Z)); PC(18:3(9Z,12Z,15Z)/20:3(8Z,11Z,14Z)); PC(18:3(9Z,12Z,15Z)/20:4(5Z,8Z,11Z,14Z)); PC(18:3(9Z,12Z,15Z)/20:4(8Z,11Z,14Z,17Z)); PC(18:3(9Z,12Z,15Z)/20:5(5Z,8Z,11Z,14Z,17Z)); PC(18:3(9Z,12Z,15Z)/22:0); PC(18:3(9Z,12Z,15Z)/22:1(13Z)); PC(18:3(9Z,12Z,15Z)/22:2(13Z,16Z)); PC(18:3(9Z,12Z,15Z)/22:4(7Z,10Z,13Z,16Z)); PC(18:3(9Z,12Z,15Z)/22:5(4Z,7Z,10Z,13Z,16Z)); PC(18:3(9Z,12Z,15Z)/22:5(7Z,10Z,13Z,16Z,19Z)); PC(18:3(9Z,12Z,15Z)/22:6(4Z,7Z,10Z,13Z,16Z,19Z)); PC(18:3(9Z,12Z,15Z)/24:0); PC(18:3(9Z,12Z,15Z)/24:1(15Z)); PC(18:3(9Z,12Z,15Z)/P-16:0); PC(18:3(9Z,12Z,15Z)/P-18:0); PC(18:3(9Z,12Z,15Z)/P-18:1(11Z)); PC(18:3(9Z,12Z,15Z)/P-18:1(9Z)); PC(18:4(6Z,9Z,12Z,15Z)/14:0); PC(18:4(6Z,9Z,12Z,15Z)/14:1(9Z)); PC(18:4(6Z,9Z,12Z,15Z)/15:0); PC(18:4(6Z,9Z,12Z,15Z)/16:0); PC(18:4(6Z,9Z,12Z,15Z)/16:1(9Z)); PC(18:4(6Z,9Z,12Z,15Z)/18:0); PC(18:4(6Z,9Z,12Z,15Z)/18:1(11Z)); PC(18:4(6Z,9Z,12Z,15Z)/18:1(9Z)); PC(18:4(6Z,9Z,12Z,15Z)/18:2(9Z,12Z)); PC(18:4(6Z,9Z,12Z,15Z)/18:3(6Z,9Z,12Z)); PC(18:4(6Z,9Z,12Z,15Z)/18:3(9Z,12Z,15Z)); PC(18:4(6Z,9Z,12Z,15Z)/18:4(6Z,9Z,12Z,15Z)); PC(18:4(6Z,9Z,12Z,15Z)/20:0); PC(18:4(6Z,9Z,12Z,15Z)/20:1(11Z)); PC(18:4(6Z,9Z,12Z,15Z)/20:2(11Z,14Z)); PC(18:4(6Z,9Z,12Z,15Z)/20:3(5Z,8Z,11Z)); PC(18:4(6Z,9Z,12Z,15Z)/20:3(8Z,11Z,14Z)); PC(18:4(6Z,9Z,12Z,15Z)/20:4(5Z,8Z,11Z,14Z)); PC(18:4(6Z,9Z,12Z,15Z)/20:4(8Z,11Z,14Z,17Z)); PC(18:4(6Z,9Z,12Z,15Z)/20:5(5Z,8Z,11Z,14Z,17Z)); PC(18:4(6Z,9Z,12Z,15Z)/22:0); PC(18:4(6Z,9Z,12Z,15Z)/22:1(13Z)); PC(18:4(6Z,9Z,12Z,15Z)/22:2(13Z,16Z)); PC(18:4(6Z,9Z,12Z,15Z)/22:4(7Z,10Z,13Z,16Z)); PC(18:4(6Z,9Z,12Z,15Z)/22:5(4Z,7Z,10Z,13Z,16Z)); PC(18:4(6Z,9Z,12Z,15Z)/22:5(7Z,10Z,13Z,16Z,19Z)); PC(18:4(6Z,9Z,12Z,15Z)/22:6(4Z,7Z,10Z,13Z,16Z,19Z)); PC(18:4(6Z,9Z,12Z,15Z)/24:0); PC(18:4(6Z,9Z,12Z,15Z)/24:1(15Z)); PC(18:4(6Z,9Z,12Z,15Z)/P-16:0); PC(18:4(6Z,9Z,12Z,15Z)/P-18:0); PC(18:4(6Z,9Z,12Z,15Z)/P-18:1(11Z)); PC(18:4(6Z,9Z,12Z,15Z)/P-18:1(9Z)); PC(20:0/14:0); PC(20:0/14:1(9Z)); PC(20:0/15:0); PC(20:0/16:0); PC(20:0/16:1(9Z)); PC(20:0/18:0); PC(20:0/18:1(11Z)); PC(20:0/18:1(9Z)); PC(20:0/18:2(9Z,12Z)); PC(20:0/18:3(6Z,9Z,12Z)); PC(20:0/18:3(9Z,12Z,15Z)); PC(20:0/18:4(6Z,9Z,12Z,15Z)); PC(20:0/20:0); PC(20:0/20:1(11Z)); PC(20:0/20:2(11Z,14Z)); PC(20:0/20:3(5Z,8Z,11Z)); PC(20:0/20:3(8Z,11Z,14Z)); PC(20:0/20:4(5Z,8Z,11Z,14Z)); PC(20:0/20:4(8Z,11Z,14Z,17Z)); PC(20:0/20:5(5Z,8Z,11Z,14Z,17Z)); PC(20:0/22:0); PC(20:0/22:1(13Z)); PC(20:0/22:2(13Z,16Z)); PC(20:0/22:4(7Z,10Z,13Z,16Z)); PC(20:0/22:5(4Z,7Z,10Z,13Z,16Z)); PC(20:0/22:5(7Z,10Z,13Z,16Z,19Z)); PC(20:0/22:6(4Z,7Z,10Z,13Z,16Z,19Z)); PC(20:0/24:0); PC(20:0/24:1(15Z)); PC(20:0/P-16:0); PC(20:0/P-18:0); PC(20:0/P-18:1(11Z)); PC(20:0/P-18:1(9Z)); PC(20:1(11Z)/14:0); PC(20:1(11Z)/14:1(9Z)); PC(20:1(11Z)/15:0); PC(20:1(11Z)/16:0); PC(20:1(11Z)/16:1(9Z)); PC(20:1(11Z)/18:0); PC(20:1(11Z)/18:1(11Z)); PC(20:1(11Z)/18:1(9Z)); PC(20:1(11Z)/18:2(9Z,12Z)); PC(20:1(11Z)/18:3(6Z,9Z,12Z)); PC(20:1(11Z)/18:3(9Z,12Z,15Z)); PC(20:1(11Z)/18:4(6Z,9Z,12Z,15Z)); PC(20:1(11Z)/20:0); PC(20:1(11Z)/20:1(11Z)); PC(20:1(11Z)/20:2(11Z,14Z)); PC(20:1(11Z)/20:3(5Z,8Z,11Z)); PC(20:1(11Z)/20:3(8Z,11Z,14Z)); PC(20:1(11Z)/20:4(5Z,8Z,11Z,14Z)); PC(20:1(11Z)/20:4(8Z,11Z,14Z,17Z)); PC(20:1(11Z)/20:5(5Z,8Z,11Z,14Z,17Z)); PC(20:1(11Z)/22:0); PC(20:1(11Z)/22:1(13Z)); PC(20:1(11Z)/22:2(13Z,16Z)); PC(20:1(11Z)/22:4(7Z,10Z,13Z,16Z)); PC(20:1(11Z)/22:5(4Z,7Z,10Z,13Z,16Z)); PC(20:1(11Z)/22:5(7Z,10Z,13Z,16Z,19Z)); PC(20:1(11Z)/22:6(4Z,7Z,10Z,13Z,16Z,19Z)); PC(20:1(11Z)/24:0); PC(20:1(11Z)/24:1(15Z)); PC(20:1(11Z)/P-16:0); PC(20:1(11Z)/P-18:0); PC(20:1(11Z)/P-18:1(11Z))

Protein: Phospholipid scramblase 1 (gene PLSCR1, UniProt O15162, HMDBP01967, locus 3q23); also called Ca(2+)-dependent phospholipid scramblase 1, Erythrocyte phospholipid scramblase, MmTRA1b, PL scramblase 1 (part 1 of 12)